Pathway: Fructose and mannose metabolism - Riemerella anatipestifer CH3
KEGG pathway rat00051
Organism: Riemerella anatipestifer CH3 (Prokaryotes > Bacteria > Bacteroidota > Riemerella)
Derived from the reference map by orthology, which does not show that the pathway is active here.
Class: Metabolism > Carbohydrate metabolism

GDP-Man biosynthesis, Fru-6P => GDP-Man (module M01000, complete in this genome)
Step 1: D-Fructose 6-phosphate <=> D-Mannose 6-phosphate. D-Mannose 6-phosphate <=> D-Fructose 6-phosphate (R00772, EC 5.3.1.8). Catalysed by mannose-6-phosphate isomerase: M949_1363.
Step 2: D-Mannose 6-phosphate <=> D-Mannose 1-phosphate (R01818, EC 5.4.2.8). Catalysed by phosphomannomutase: M949_1238.
Step 3: D-Mannose 1-phosphate => GDP-mannose. GTP + D-Mannose 1-phosphate <=> Diphosphate + GDP-mannose (R00885, EC 2.7.7.13). Catalysed by mannose-1-phosphate guanylyltransferase: M949_1082.

Further reactions
* D-Fructose 6-phosphate => D-Fructose 1,6-bisphosphate. ATP + D-Fructose 6-phosphate <=> ADP + D-Fructose 1,6-bisphosphate (R00756, EC 2.7.1.11). Catalysed by 6-phosphofructokinase 1: M949_1773.
* D-Fructose 1,6-bisphosphate => D-Fructose 6-phosphate. D-Fructose 1,6-bisphosphate + H2O <=> D-Fructose 6-phosphate + Orthophosphate (R00762, EC 3.1.3.11). Catalysed by fructose-1,6-bisphosphatase I: M949_1747.
* D-Fructose 1,6-bisphosphate <=> D-Glyceraldehyde 3-phosphate. D-Fructose 1,6-bisphosphate <=> Glycerone phosphate + D-Glyceraldehyde 3-phosphate (R01068, EC 4.1.2.13). Catalysed by fructose-bisphosphate aldolase, class II: M949_1422.
* D-Glyceraldehyde 3-phosphate <=> Glycerone phosphate (R01015, EC 5.3.1.1). Catalysed by triosephosphate isomerase (TIM): M949_0016.
* D-Fructose 1-phosphate <=> Glycerone phosphate + D-Glyceraldehyde (R02568, EC 4.1.2.13). Catalysed by fructose-bisphosphate aldolase, class II: M949_1422.
* D-Allose 6-phosphate <=> D-Allulose 6-phosphate (R09030, EC 5.3.1.6). Catalysed by ribose 5-phosphate isomerase B: M949_1168.
* L-Fucose => L-Fucono-1,5-lactone. L-Fucose + NAD+ <=> L-Fucono-1,5-lactone + NADH + H+ (R08926, EC 1.1.1.122). Catalysed by D-threo-aldose 1-dehydrogenase: M949_0898.

Modules complete in this genome
* GDP-Man biosynthesis, Fru-6P => GDP-Man (M01000)
